AGORA2 Staphylococcus aureus subsp aureus M899: Purine catabolism
Organism: Staphylococcus aureus subsp aureus M899
10 reactions and 9 genes.

- 5-amino-1-(5-phospho-D-ribosyl)imidazole-4-carboxylate + H+ → 5-amino-1-(5-phospho-D-ribosyl)imidazole + CO2 in the cytosol. 5aizc decarboxylase (EC 4.1.1.21), encoded by (SAWG_RS10855 and SAWG_RS10850) or SAWG_RS10855 or SAWG_RS10850.
- Adenosine + H2O → Adenine + D-ribose in the cytosol. adenosine hydrolase (EC 3.2.2.8), encoded by SAWG_RS07220.
- 2-deoxyadenosine + phosphate ⇌ 2-Deoxy-D-ribose 1-phosphate + Adenine in the cytosol. Purine-Nucleoside Phosphorylase (Deoxyadenosine) (EC 2.4.2.1), encoded by SAWG_RS16485 or SAWG_RS06735.
- Deoxyguanosine + phosphate ⇌ 2-Deoxy-D-ribose 1-phosphate + Guanine in the cytosol. Purine-Nucleoside Phosphorylase (Deoxyguanosine) (EC 2.4.2.1, 2.4.2.4), encoded by SAWG_RS16485 or SAWG_RS06735.
- Deoxyinosine + phosphate ⇌ 2-Deoxy-D-ribose 1-phosphate + Hypoxanthine in the cytosol. Purine-Nucleoside Phosphorylase (Deoxyinosine) (EC 2.4.2.1, 2.4.2.4), encoded by SAWG_RS16485 or SAWG_RS06735.
- Inosine + phosphate ⇌ Hypoxanthine + alpha-D-Ribose 1-phosphate in the cytosol. Purine-Nucleoside Phosphorylase (Inosine) (EC 2.4.2.1, 2.4.2.15), encoded by SAWG_RS06735 or SAWG_RS16485.
- Guanosine + phosphate ⇌ Guanine + alpha-D-Ribose 1-phosphate in the cytosol. Purine-Nucleoside Phosphorylase (Guanosine) (EC 2.4.2.1, 2.4.2.15), encoded by SAWG_RS06735 or SAWG_RS16485.
- H2O + IMP → Inosine + phosphate in the cytosol. 5-Nucleotidase (IMP) (EC 3.1.3.5, 3.1.3.99), encoded by SAWG_RS06465.
- 5-Phospho-alpha-D-ribose 1-diphosphate + Xanthine → Diphosphate + Xanthosine 5-phosphate in the cytosol. xanthine phosphoribosyltransferase (EC 2.4.2.22, 2.4.2.8), encoded by 585159.3.530.peg.
- Diphosphate + Xanthosine 5-phosphate ⇌ 5-Phospho-alpha-D-ribose 1-diphosphate + Xanthine in the cytosol. Xanthine phosphoribosyltransferase, reversible (EC 2.4.2.22, 2.4.2.8), encoded by SAWG_RS08385 or SAWG_RS07955.

Genes: SAWG_RS10855, SAWG_RS10850, SAWG_RS07220, SAWG_RS06465, SAWG_RS16485, SAWG_RS06735, 585159.3.530.peg, SAWG_RS08385, SAWG_RS07955